1287066.3 (emmamglass/PATHGENN): genome-scale metabolic model of Enterococcus faecalis DENG1
File 1287066.3.sbml in the GitHub repository emmamglass/PATHGENN.

The model has 1088 reactions, 1158 metabolites and 961 genes. Metabolites by compartment: cytosol 1119, extracellular 39.
The model file names no subsystems; reactions are grouped by the subsystem or pathway that their identifiers have in BiGG, VMH, KEGG or MetaCyc, so a group may be only a fragment of its pathway.

Subsystems (reactions, genes):
- Reactions with no subsystem: 101, 127
- Purine metabolism: 92, 106
- Pyrimidine metabolism: 72, 63
- Exchange and demand reactions: 43, 0
- Fatty acid biosynthesis: 42, 17
- Transport: 34, 0
- Glycolysis / Gluconeogenesis: 32, 60
- Arginine and proline metabolism: 24, 37
- Cysteine and methionine metabolism: 22, 29
- Ubiquinone and other terpenoid-quinone biosynthesis: 22, 18
- Metabolism of xenobiotics by cytochrome P450: 21, 6
- Glycine, serine and threonine metabolism: 20, 25
- Galactose metabolism: 19, 45
- Pentose phosphate pathway: 19, 33
- Nicotinate and nicotinamide metabolism: 18, 21
- Fructose and mannose metabolism: 18, 62
- Starch and sucrose metabolism: 15, 26
- Alanine, aspartate and glutamate metabolism: 15, 22
- Terpenoid backbone biosynthesis: 15, 14
- Phenylalanine, tyrosine and tryptophan biosynthesis: 15, 20
- Porphyrin and chlorophyll metabolism: 14, 15
- Valine, leucine and isoleucine degradation: 14, 10
- Amino sugar and nucleotide sugar metabolism: 14, 22
- Pentose and glucuronate interconversions: 13, 15
- Chlorocyclohexane and chlorobenzene degradation: 13, 8
- Pantothenate and CoA biosynthesis: 13, 11
- Phenylalanine metabolism: 13, 20
- Pyruvate metabolism: 12, 23
- One carbon pool by folate: 12, 13
- Glycerophospholipid metabolism: 11, 17
- Lysine biosynthesis: 11, 20
- Folate biosynthesis: 11, 10
- Peptidoglycan biosynthesis: 9, 10
- Drug metabolism - other enzymes: 9, 13
- Glyoxylate and dicarboxylate metabolism: 9, 18
- Glycerolipid metabolism: 8, 22
- Benzoate degradation: 8, 7
- Selenocompound metabolism: 8, 26
- Inositol phosphate metabolism: 8, 10
- Thiamine metabolism: 8, 8
- beta-Alanine metabolism: 8, 7
- Propanoate metabolism: 8, 12
- Fatty acid elongation: 8, 2
- Limonene and pinene degradation: 7, 7
- Vitamin B6 metabolism: 7, 5
- Chloroalkane and chloroalkene degradation: 7, 6
- Streptomycin biosynthesis: 7, 20
- Methane metabolism: 7, 8
- Glutathione metabolism: 7, 5
- Butanoate metabolism: 6, 7
- Aminobenzoate degradation: 5, 9
- Tryptophan metabolism: 5, 10
- Toluene degradation: 5, 2
- Taurine and hypotaurine metabolism: 5, 7
- Ascorbate and aldarate metabolism: 4, 16
- Riboflavin metabolism: 4, 11
- Nitrogen metabolism: 4, 17
- Valine, leucine and isoleucine biosynthesis: 4, 4
- Drug metabolism - cytochrome P450: 4, 4
- Primary bile acid biosynthesis: 4, 2
- Tyrosine metabolism: 4, 4
- Sphingolipid metabolism: 3, 4
- Xylene degradation: 3, 3
- D-Glutamine and D-glutamate metabolism: 3, 4
- Cyanoamino acid metabolism: 3, 3
- Biotin metabolism: 3, 3
- Fatty Acid Degradation: 3, 5
- Fluorobenzoate degradation: 3, 2
- Citrate cycle (TCA cycle): 3, 5
- Sulfur metabolism: 3, 5
- D-Alanine metabolism: 3, 6
- Nitrotoluene degradation: 3, 2
- Monoterpenoid biosynthesis: 3, 1
- Styrene degradation: 2, 7
- Phenylpropanoid biosynthesis: 2, 3
- Aminoacyl-tRNA biosynthesis: 2, 4
- molybdenum cofactor biosynthesis: 2, 6
- Lipoic acid metabolism: 2, 3
- Carbon fixation in photosynthetic organisms: 2, 3
- Naphthalene degradation: 2, 3
- Butirosin and neomycin biosynthesis: 2, 3
- C4 photosynthetic carbon assimilation cycle, NAD-ME type: 2, 0
- Caprolactam degradation: 1, 5
- Steroid hormone biosynthesis: 1, 1
- pyruvate fermentation to acetate and lactate I: 1, 5
- N-Glycan biosynthesis: 1, 2
- Biosynthesis of unsaturated fatty acids: 1, 4
- Clavulanic acid biosynthesis: 1, 1
- glycerol degradation V: 1, 5
- Histidine metabolism: 1, 1
- superpathway of (Kdo)2-lipid A biosynthesis: 1, 1
- base-degraded thiamine salvage: 1, 1
- citrate lyase activation: 1, 3
- Glycosphingolipid biosynthesis - ganglio series: 1, 2
- superpathway of seleno-compound metabolism: 1, 2
- ribose phosphorylation: 1, 1
- S-methyl-5'-thioadenosine degradation III: 1, 2
- superpathway of cytosolic glycolysis (plants), pyruvate dehydrogenase and TCA cycle: 1, 2
- beta-alanine biosynthesis II: 1, 2
- unsaturated, even numbered fatty acid beta-oxidation: 1, 1
- lactose degradation II: 1, 2
- Biosynthesis of ansamycins: 1, 2
- cyanate degradation: 1, 4
- C5-Branched dibasic acid metabolism: 1, 1
- Carbon fixation pathways in prokaryotes: 1, 1
- enterobacterial common antigen biosynthesis: 1, 1
- Retinol metabolism: 1, 3
- Synthesis and degradation of ketone bodies: 1, 1
- sulfide oxidation III (persulfide dioxygenase): 1, 1
- Penicillin and cephalosporin biosynthesis: 1, 1
- Lipopolysaccharide biosynthesis: 1, 1
- poly(ribitol phosphate) wall teichoic acid biosynthesis I (B. subtilis): 1, 0
- iron reduction and absorption: 1, 0
- superpathway of phospholipid biosynthesis I (bacteria): 1, 0
- rubber biosynthesis: 1, 0
- vanillin biosynthesis I: 1, 0
- L-lysine biosynthesis I: 1, 0
- superpathway of fatty acid biosynthesis initiation (E. coli): 1, 0
- heptadecane biosynthesis: 1, 0

Biomass reaction Biomass Reaction: 0.4 Protein biosynthesis + 0.15 RNA transcription + 0.05 DNA replication + 0.05 Lipid + 0.2 Cell Wall polymer + 0.2 Cofactor Pool + 20 H2O + 20 ATP => Biomass + 20 ADP + 20 Phosphate